Bifidobacterium_longum (ChildrenGutMicrobialGEMs): Nicotinate and nicotinamide metabolism
Organism: Bifidobacterium longum
12 reactions.

1. quinolinate synthase (rxn02988), EC 2.5.1.72
   H+ + 2 H2O + Phosphate + Quinolinate <=> Iminoaspartate + Glycerone-phosphate  (cyrosol)

2. Nicotinamide amidohydrolase (rxn00938), EC 3.5.1.19
   H2O + Nicotinamide => NH3 + Niacin  (cyrosol)

3. Nicotinate D-ribonucleotide:pyrophosphate phosphoribosyltransferase (rxn01265), EC 2.4.2.11
   PPi + Nicotinate ribonucleotide <=> H+ + PRPP + Niacin  (cyrosol)

4. Nicotinate-nucleotide:pyrophosphate phosphoribosyltransferase (rxn02402), EC 2.4.2.19
   2 H+ + Quinolinate + PRPP => PPi + CO2 + Nicotinate ribonucleotide  (cyrosol)

5. ATP:nicotinamide-nucleotide adenylyltransferase (rxn02155), EC 2.7.7.1
   ATP + Nicotinate ribonucleotide <=> PPi + Deamido-NAD  (cyrosol)

6. Deamino-NAD+:ammonia ligase (AMP-forming) (rxn00138), EC 6.3.1.5
   ATP + NH3 + Deamido-NAD => NAD + PPi + AMP  (cyrosol)

7. Deamido-NAD+:L-glutamine amido-ligase (AMP-forming) (rxn00190), EC 6.3.5.1
   ATP + H2O + L-Glutamine + Deamido-NAD => NAD + PPi + L-Glutamate + AMP  (cyrosol)

8. Nicotinate D-ribonucleotide phosphohydrolase (rxn02400), EC 3.1.3.5
   H2O + Nicotinate ribonucleotide => H+ + Phosphate + Nicotinate D-ribonucleoside  (cyrosol)

9. L-aspartate oxidase (rxn00338), EC 1.4.3.16
   L-Aspartate + O2 => H+ + Iminoaspartate + H2O2  (cyrosol)

10. Nicotinamide ribonucleotide phosphohydrolase (rxn01670), EC 3.1.3.5
   H2O + Nicotinamide ribonucleotide => H+ + Phosphate + N-Ribosylnicotinamide  (cyrosol)

11. NADPH:NAD+ oxidoreductase (B-specific) (rxn00083), EC 1.6.1.1
   NADPH + NAD <=> NADP + NADH  (cyrosol)

12. ATP:NAD+ 2'-phosphotransferase (rxn00077), EC 2.7.1.23
   ATP + NAD <=> ADP + NADP  (cyrosol)